A KEGG organism pathway
Organism: Marinobacter sp. CA1 (Prokaryotes > Bacteria > other Gammaproteobacteria > Marinobacter)
Derived from the reference map by orthology, which does not show that the pathway is active here.
Only part of this genome's gene assignments is listed here.

Reactions:
  Propenoyl-CoA <=> 3-Hydroxypropionyl-CoA. 3-Hydroxypropionyl-CoA <=> Propenoyl-CoA + H2O (R03045, EC 4.2.1.17). Catalysed by 3-hydroxyacyl-CoA dehydrogenase / enoyl-CoA hydratase / 3-hydroxybutyryl-CoA epimerase: J2887_13385; 3-hydroxyacyl-CoA dehydrogenase / enoyl-CoA hydratase / 3-hydroxybutyryl-CoA epimerase / enoyl-CoA isomerase: fadB (J2887_12015).
  L-Aspartate => beta-Alanine. L-Aspartate <=> beta-Alanine + CO2 (R00489, EC 4.1.1.15). Catalysed by glutamate decarboxylase: panP (J2887_01950).
  Malonyl-CoA => Acetyl-CoA. Malonyl-CoA <=> Acetyl-CoA + CO2 (R00233, EC 4.1.1.9). Catalysed by malonyl-CoA decarboxylase: J2887_21410.

This pathway is beta-Alanine metabolism - Marinobacter sp. CA1.
KEGG pathway maca00410
Class: Metabolism > Metabolism of other amino acids
